Glutathione metabolism in Lacticaseibacillus casei
Subsystem of Lactobacillus casei A2-362 (Tjmoutinho/Lactobacillus), a genome-scale metabolic model of Lacticaseibacillus casei. It holds 5 reactions and 6 genes.
The model file names no subsystems; reactions are grouped by the subsystem or pathway that their identifiers have in BiGG, VMH, KEGG or MetaCyc, so a group may be only a fragment of its pathway.

1. L-cysteinylglycine dipeptidase, EC 3.4.11.1, 3.4.11.2, 3.4.11.23
   H2O + Cys-Gly ⇌ Glycine + L-Cysteine  (cytosol)
   Genes: 1051653_._3_._peg_._1100 or (1051653_._3_._peg_._1754 or 1051653_._3_._peg_._355)

2. L-Glutamate:L-cysteine gamma-ligase (ADP-forming), EC 6.3.2.2
   ATP + L-Glutamate + L-Cysteine → ADP + Phosphate + H+ + gamma-Glutamylcysteine  (cytosol)
   Genes: 1051653_._3_._peg_._1265

3. glutathione gamma-glutamylaminopeptidase, EC 2.3.2.2, 3.4.19.13
   L-Glutamate + Cys-Gly → H2O + GSH  (cytosol)

4. Glutathione:hydrogen-peroxide oxidoreductase, EC 1.11.1.9
   H2O2 + 2 GSH → 2 H2O + Oxidized glutathione  (cytosol)
   Genes: 1051653_._3_._peg_._849 or 1051653_._3_._peg_._849

5. Thiosulfate:thiol sulfurtransferase, EC 2.8.1.3
   2 GSH + H2S2O3 ⇌ H+ + Sulfite + Oxidized glutathione + H2S  (cytosol)
   Genes: 1051653_._3_._peg_._1360